DP (cumbof/muODE): (R)-cysteate degradation
Organism: an organism or community that the file does not name
7 reactions and 5 genes.

reaction | equation | compartment | EC | gene rule | PMID
rxn00260_c0: L-Aspartate:2-oxoglutarate aminotransferase | 2-Oxoglutarate + L-Aspartate <-> L-Glutamate + Oxaloacetate | cytosol | 2.6.1.1, 2.6.1.57, 2.6.1.27 | DS996355_1_164 or DS996359_1_534 or DS996359_1_67 or DS996360_1_16 or DS996361_1_61 | -
rxn00493_c0: L-Phenylalanine:2-oxoglutarate aminotransferase | 2-Oxoglutarate + L-Phenylalanine <-> L-Glutamate + Phenylpyruvate | cytosol | 2.6.1.1, 2.6.1.57, 2.6.1.27 | DS996355_1_164 or DS996359_1_534 or DS996359_1_67 or DS996360_1_16 or DS996361_1_61 | -
rxn00527_c0: L-Tyrosine:2-oxoglutarate aminotransferase | 2-Oxoglutarate + L-Tyrosine <-> L-Glutamate + p-hydroxyphenylpyruvate | cytosol | 2.6.1.1, 2.6.1.57, 2.6.1.27 | DS996355_1_164 or DS996359_1_534 or DS996359_1_67 or DS996360_1_16 or DS996361_1_61 | -
rxn00647_c0: L-Cysteine:2-oxoglutarate aminotransferase | 2-Oxoglutarate + L-Cysteine <-> L-Glutamate + Mercaptopyruvate | cytosol | 2.6.1.1, 2.6.1.57, 2.6.1.27 | DS996355_1_164 or DS996359_1_534 or DS996359_1_67 or DS996360_1_16 or DS996361_1_61 | -
rxn01757_c0: L-Cysteate:2-oxoglutarate aminotransferase | 2-Oxoglutarate + L-Cysteate <-> L-Glutamate + 3-Sulfopyruvate | cytosol | 2.6.1.1, 2.6.1.57, 2.6.1.27 | DS996355_1_164 or DS996359_1_534 or DS996359_1_67 or DS996360_1_16 or DS996361_1_61 | -
rxn01906_c0: 3-Sulfino-L-alanine:2-oxoglutarate aminotransferase | 2-Oxoglutarate + 3-Sulfinoalanine <-> L-Glutamate + 3-Sulfinopyruvate | cytosol | 2.6.1.1, 2.6.1.57, 2.6.1.27 | DS996355_1_164 or DS996359_1_534 or DS996359_1_67 or DS996360_1_16 or DS996361_1_61 | -
rxn15507_c0: L-erythro-4-Hydroxyglutamate:2-oxoglutarate aminotransferase | 2-Oxoglutarate + (2S,4R)-2-amino-4-hydroxypentanedioate <-> L-Glutamate + (2R)-2-hydroxy-4-oxopentanedioate | cytosol | 2.6.1.1, 2.6.1.57, 2.6.1.27 | DS996355_1_164 or DS996359_1_534 or DS996359_1_67 or DS996360_1_16 or DS996361_1_61 | -

Genes: DS996355_1_164, DS996359_1_534, DS996359_1_67, DS996360_1_16, DS996361_1_61